# Biosynthesis of secondary metabolites - Actomonas lomoniglobus (part 2 of 2)
KEGG pathway slom01110
Organism: Actomonas lomoniglobus (Prokaryotes > Bacteria > Verrucomicrobiota > Actomonas)
The steps and any description are KEGG's general ones. This genome's genes are matched to them by orthology.

## Further reactions
trans,trans-Farnesyl diphosphate <=> all-trans-Octaprenyl diphosphate. trans,trans-Farnesyl diphosphate + 5 Isopentenyl diphosphate <=> all-trans-Octaprenyl diphosphate + 5 Diphosphate (R09248, EC 2.5.1.90). Catalysed by octaprenyl-diphosphate synthase: PXH66_01210.
S-Farnesyl protein <=> Protein C-terminal S-farnesyl-L-cysteine. S-Farnesyl protein + H2O <=> Protein C-terminal S-farnesyl-L-cysteine + Peptide (R09845, EC 3.4.24.84). Catalysed by STE24 endopeptidase: PXH66_06060.
Acyl-carrier protein + Malonyl-CoA <=> Malonyl-[acyl-carrier protein]. Malonyl-CoA + Acyl-carrier protein <=> CoA + Malonyl-[acyl-carrier protein] (R01626, EC 2.3.1.39). Catalysed by [acyl-carrier-protein] S-malonyltransferase: fabD (PXH66_08375).
Acetyl-CoA <=> Malonyl-CoA. ATP + Acetyl-CoA + HCO3- <=> ADP + Orthophosphate + Malonyl-CoA (R00742, EC 6.4.1.2). Catalysed by acetyl-CoA carboxylase, biotin carboxylase subunit: accC (PXH66_01040); acetyl-CoA carboxylase carboxyl transferase subunit alpha: PXH66_03660; acetyl-CoA carboxylase carboxyl transferase subunit beta: accD (PXH66_05600); acetyl-CoA carboxylase biotin carboxyl carrier protein: accB (PXH66_01045).
Acetaldehyde <=> Acetate. Acetaldehyde + NAD+ + H2O <=> Acetate + NADH + H+ (R00710, EC 1.2.1.3). Catalysed by aldehyde dehydrogenase (NAD+): PXH66_20170.
Acetate <=> Acetyl-CoA. ATP + Acetate + CoA <=> AMP + Diphosphate + Acetyl-CoA (R00235, EC 6.2.1.1). Catalysed by acetyl-CoA synthetase: acs (PXH66_09680).
cis-beta-D-Glucosyl-2-hydroxycinnamate <=> cis-2-Hydroxycinnamate. cis-beta-D-Glucosyl-2-hydroxycinnamate + H2O <=> cis-2-Hydroxycinnamate + D-Glucose (R04998, EC 3.2.1.21). Catalysed by beta-glucosidase: PXH66_22375; beta-glucosidase: PXH66_09735, PXH66_11840, PXH66_17915, PXH66_18005.
Malonyl-CoA <=> Dodecanoyl-[acyl-carrier protein]. Malonyl-CoA + Acetyl-CoA <=> Dodecanoyl-[acyl-carrier protein] (R11671). Catalysed by 3-oxoacyl-[acyl-carrier protein] reductase: fabG (PXH66_06450), PXH66_10165, PXH66_15380, PXH66_17340; enoyl-[acyl-carrier protein] reductase I: PXH66_08155; [acyl-carrier-protein] S-malonyltransferase: fabD.
L-Aspartate <=> Oxaloacetate. L-Aspartate + 2-Oxoglutarate <=> Oxaloacetate + L-Glutamate (R00355, EC 2.6.1.1). Catalysed by aspartate aminotransferase: PXH66_06230.
Pyruvate <=> Phosphoenolpyruvate. ATP + Pyruvate <=> ADP + Phosphoenolpyruvate (R00200, EC 2.7.1.40). Catalysed by pyruvate kinase: pyk (PXH66_01550), pyk (PXH66_08630).
Pyruvate <=> Acetyl-CoA. Pyruvate + CoA + NAD+ <=> Acetyl-CoA + CO2 + NADH + H+ (R00209, EC 1.2.1.104). Catalysed by pyruvate dehydrogenase E1 component subunit alpha: pdhA (PXH66_07245); pyruvate dehydrogenase E1 component subunit beta: PXH66_07240; dihydrolipoyl dehydrogenase: lpdA; pyruvate dehydrogenase E2 component (dihydrolipoyllysine-residue acetyltransferase): PXH66_07235.
Pyruvate <=> Acetyl-CoA. 2 Reduced ferredoxin + Acetyl-CoA + CO2 + 2 H+ <=> 2 Oxidized ferredoxin + Pyruvate + CoA (R01196, EC 1.2.7.1, 1.2.7.11). Catalysed by 2-oxoglutarate/2-oxoacid ferredoxin oxidoreductase subunit alpha: PXH66_13705; 2-oxoglutarate/2-oxoacid ferredoxin oxidoreductase subunit beta: PXH66_13710; pyruvate-ferredoxin/flavodoxin oxidoreductase: nifJ (PXH66_01290).
Oxaloacetate <=> Phosphoenolpyruvate. GTP + Oxaloacetate <=> GDP + Phosphoenolpyruvate + CO2 (R00431, EC 4.1.1.32). Catalysed by phosphoenolpyruvate carboxykinase (GTP): PXH66_16460.
Oxaloacetate <=> Phosphoenolpyruvate. ITP + Oxaloacetate <=> IDP + Phosphoenolpyruvate + CO2 (R00726, EC 4.1.1.32). Catalysed by phosphoenolpyruvate carboxykinase (GTP): PXH66_16460.
Sinapyl alcohol <=> Syringyl lignin (R03919, EC 1.11.1.21). Catalysed by catalase-peroxidase: katG (PXH66_18290).
L-Tyrosine <=> 3-(4-Hydroxyphenyl)pyruvate. L-Tyrosine + 2-Oxoglutarate <=> 3-(4-Hydroxyphenyl)pyruvate + L-Glutamate (R00734, EC 2.6.1.1, 2.6.1.9). Catalysed by aspartate aminotransferase: PXH66_06230; histidinol-phosphate aminotransferase: hisC.
Coniferyl alcohol <=> Guaiacyl lignin (R02596, EC 1.11.1.21). Catalysed by catalase-peroxidase: katG.
4-Coumaryl alcohol <=> p-Hydroxyphenyl lignin (R04007, EC 1.11.1.21). Catalysed by catalase-peroxidase: katG.
Dimethylallyl diphosphate <=> tRNA containing 6-isopentenyladenosine. Dimethylallyl diphosphate + tRNA adenine <=> Diphosphate + tRNA containing 6-isopentenyladenosine (R01122, EC 2.5.1.75). Catalysed by tRNA dimethylallyltransferase: miaA (PXH66_04650).
Dimethylallyl diphosphate <=> 1-Hydroxy-2-methyl-2-butenyl 4-diphosphate. Dimethylallyl diphosphate + 2 Oxidized ferredoxin + H2O <=> 1-Hydroxy-2-methyl-2-butenyl 4-diphosphate + 2 Reduced ferredoxin + 2 H+ (R08210, EC 1.17.7.4). Catalysed by 4-hydroxy-3-methylbut-2-en-1-yl diphosphate reductase: ispH.
2-Oxoglutarate <=> Succinyl-CoA. 2 Reduced ferredoxin + Succinyl-CoA + CO2 + 2 H+ <=> 2 Oxidized ferredoxin + 2-Oxoglutarate + CoA (R01197, EC 1.2.7.11, 1.2.7.3). Catalysed by 2-oxoglutarate/2-oxoacid ferredoxin oxidoreductase subunit alpha: PXH66_13705; 2-oxoglutarate/2-oxoacid ferredoxin oxidoreductase subunit beta: PXH66_13710.
2-Oxoglutarate <=> Succinyl-CoA. 2-Oxoglutarate + CoA + NAD+ <=> Succinyl-CoA + CO2 + NADH + H+ (R08549, EC 1.2.1.105). Catalysed by 2-oxoglutarate dehydrogenase E1 component: PXH66_03430; dihydrolipoyl dehydrogenase: lpdA; 2-oxoglutarate dehydrogenase E2 component (dihydrolipoamide succinyltransferase): odhB (PXH66_03425).
L-Glutamate <=> L-Glutamyl 5-phosphate. ATP + L-Glutamate <=> ADP + L-Glutamyl 5-phosphate (R00239, EC 2.7.2.11). Catalysed by glutamate 5-kinase: proB (PXH66_03210).
L-Glutamate <=> N-Acetyl-L-glutamate. Acetyl-CoA + L-Glutamate <=> CoA + N-Acetyl-L-glutamate (R00259, EC 2.3.1.1). Catalysed by glutamate N-acetyltransferase / amino-acid N-acetyltransferase: PXH66_16350; amino-acid N-acetyltransferase: argA (PXH66_11335).
N-Acetyl-L-glutamate <=> N-Acetyl-L-glutamate 5-phosphate. ATP + N-Acetyl-L-glutamate <=> ADP + N-Acetyl-L-glutamate 5-phosphate (R02649, EC 2.7.2.8). Catalysed by acetylglutamate kinase: argB (PXH66_16345).
L-Glutamate + L-Aspartate 4-semialdehyde <=> 2-Oxoglutarate + L-2,4-Diaminobutanoate (R06977, EC 2.6.1.76). Catalysed by diaminobutyrate-2-oxoglutarate transaminase: ectB (PXH66_02435).
Uroporphyrinogen I <=> Coproporphyrinogen I. Uroporphyrinogen I <=> Coproporphyrinogen I + 4 CO2 (R04972, EC 4.1.1.37). Catalysed by uroporphyrinogen decarboxylase: hemE, PXH66_20435, PXH66_22720.
Coproporphyrinogen III <=> Coproporphyrin III. Coproporphyrinogen III + 3 Oxygen <=> Coproporphyrin III + 3 Hydrogen peroxide (R04178, EC 1.3.3.15). Catalysed by protoporphyrinogen/coproporphyrinogen III oxidase: hemG.
Heme <=> Heme O. Heme + H2O + trans,trans-Farnesyl diphosphate <=> Heme O + Diphosphate (R07411, EC 2.5.1.141). Catalysed by heme o synthase: cyoE (PXH66_12155).
Heme O <=> Heme A. Heme O + H2O + 2 Acceptor <=> Heme A + 2 Reduced acceptor (R07412, EC 1.17.99.9). Catalysed by heme a synthase: PXH66_12150.
3-Phospho-D-glycerate <=> 3-Phospho-D-glyceroyl phosphate. ATP + 3-Phospho-D-glycerate <=> ADP + 3-Phospho-D-glyceroyl phosphate (R01512, EC 2.7.2.3). Catalysed by phosphoglycerate kinase: pgk (PXH66_04900).
3-Phospho-D-glycerate <=> 3-Phosphonooxypyruvate. 3-Phospho-D-glycerate + NAD+ <=> 3-Phosphonooxypyruvate + NADH + H+ (R01513, EC 1.1.1.95). Catalysed by D-3-phosphoglycerate dehydrogenase / 2-oxoglutarate reductase: serA (PXH66_06570), PXH66_13115.
L-Serine <=> Pyruvate. L-Serine <=> Pyruvate + Ammonia (R00220, EC 4.3.1.19). Catalysed by threonine dehydratase: PXH66_00165, ilvA (PXH66_14115).
L-Serine <=> O-Phospho-L-serine. O-Phospho-L-serine + H2O <=> L-Serine + Orthophosphate (R00582, EC 3.1.3.3). Catalysed by phosphoserine phosphatase: PXH66_11440.
L-Cystathionine <=> L-Homocysteine. L-Cystathionine + H2O <=> L-Homocysteine + Ammonia + Pyruvate (R01286, EC 4.4.1.13). Catalysed by cysteine-S-conjugate beta-lyase: PXH66_21820.
L-Homocysteine <=> L-Methionine. 5-Methyltetrahydrofolate + L-Homocysteine <=> Tetrahydrofolate + L-Methionine (R00946, EC 2.1.1.13). Catalysed by 5-methyltetrahydrofolate--homocysteine methyltransferase: metH (PXH66_00845), PXH66_18675, PXH66_22055.
2-(2'-Methylthio)ethylmalic acid <=> 3-(2'-Methylthio)ethylmalic acid (R08620, EC 4.2.1.170). Catalysed by 3-isopropylmalate/(R)-2-methylmalate dehydratase large subunit: leuC.
2-Oxo-5-methylthiopentanoic acid <=> Homomethionine. 2-Oxo-5-methylthiopentanoic acid + L-Amino acid <=> Homomethionine + 2-Oxo acid (R08622, EC 2.6.1.-). Catalysed by branched-chain amino acid aminotransferase: PXH66_05565, ilvE.
D-Glycerate <=> 2-Phospho-D-glycerate. D-Glycerate + ATP <=> 2-Phospho-D-glycerate + ADP (R08572, EC 2.7.1.165). Catalysed by glycerate 2-kinase: PXH66_00405.
2-Phospho-D-glycerate <=> Phosphoenolpyruvate. 2-Phospho-D-glycerate <=> Phosphoenolpyruvate + H2O (R00658, EC 4.2.1.11). Catalysed by enolase 1/2/3: eno (PXH66_05420).
2-Phospho-D-glycerate <=> 3-Phospho-D-glycerate (R01518, EC 5.4.2.12). Catalysed by 2,3-bisphosphoglycerate-independent phosphoglycerate mutase: gpmI (PXH66_11810).
Ammonia <=> L-Glutamine. L-Glutamine + H2O <=> L-Glutamate + Ammonia (R00256, EC 3.5.1.2, 6.3.5.5). Catalysed by glutaminase: PXH66_21170; carbamoyl-phosphate synthase large subunit: carB; carbamoyl-phosphate synthase small subunit: carA.
L-Proline <=> (S)-1-Pyrroline-5-carboxylate. L-Proline + NAD+ <=> (S)-1-Pyrroline-5-carboxylate + NADH + H+ (R01248, EC 1.5.1.2). Catalysed by pyrroline-5-carboxylate reductase: proC (PXH66_06420).
L-Proline <=> (S)-1-Pyrroline-5-carboxylate. L-Proline + NADP+ <=> (S)-1-Pyrroline-5-carboxylate + NADPH + H+ (R01251, EC 1.5.1.2). Catalysed by pyrroline-5-carboxylate reductase: proC.
L-Proline <=> (S)-1-Pyrroline-5-carboxylate. L-Proline + Quinone <=> (S)-1-Pyrroline-5-carboxylate + Hydroquinone (R01253, EC 1.5.5.2). Catalysed by RHH-type transcriptional regulator, proline utilization regulon repressor / proline dehydrogenase / delta 1-pyrroline-5-carboxylate dehydrogenase: pruA (PXH66_16450).
ATP + Glycerol <=> ADP + sn-Glycerol 3-phosphate (R00847, EC 2.7.1.30). Catalysed by glycerol kinase: glpK (PXH66_08785).
Links D-Glyceraldehyde and D-Glycerate. D-Glyceraldehyde + NAD+ + H2O <=> D-Glycerate + NADH + H+ (R01752, EC 1.2.1.3). Catalysed by aldehyde dehydrogenase (NAD+): PXH66_20170.
CDP-diacylglycerol <=> Phosphatidylserine. CDP-diacylglycerol + L-Serine <=> CMP + Phosphatidylserine (R01800, EC 2.7.8.8). Catalysed by CDP-diacylglycerol---serine O-phosphatidyltransferase: pssA (PXH66_19335).
Phosphatidylserine <=> Phosphatidylethanolamine. Phosphatidylserine <=> Phosphatidylethanolamine + CO2 (R02055, EC 4.1.1.65). Catalysed by phosphatidylserine decarboxylase: asd (PXH66_00285).
Phosphatidate <=> CDP-diacylglycerol. CTP + Phosphatidate <=> Diphosphate + CDP-diacylglycerol (R01799, EC 2.7.7.41). Catalysed by phosphatidate cytidylyltransferase: PXH66_14450.
Phosphatidate <=> 1-Acyl-sn-glycerol 3-phosphate. Phosphatidate + CoA <=> 1-Acyl-sn-glycerol 3-phosphate + Acyl-CoA (R02241, EC 2.3.1.51). Catalysed by 1-acyl-sn-glycerol-3-phosphate acyltransferase: PXH66_00780, PXH66_13235.
1,2-Diacyl-sn-glycerol <=> Phosphatidate. ATP + 1,2-Diacyl-sn-glycerol <=> ADP + Phosphatidate (R02240, EC 2.7.1.107). Catalysed by diacylglycerol kinase (ATP): PXH66_02945.
ADP <=> ATP. ATP + NDP <=> ADP + Nucleoside triphosphate (R00331, EC 2.7.4.6). Catalysed by nucleoside-diphosphate kinase: ndk (PXH66_10535).
L-Glutamate 5-semialdehyde <=> L-Glutamyl 5-phosphate. L-Glutamate 5-semialdehyde + Orthophosphate + NADP+ <=> L-Glutamyl 5-phosphate + NADPH + H+ (R03313, EC 1.2.1.41). Catalysed by glutamate-5-semialdehyde dehydrogenase: PXH66_14670.
N-Acetyl-L-glutamate 5-semialdehyde <=> N-Acetyl-L-glutamate 5-phosphate. N-Acetyl-L-glutamate 5-semialdehyde + Orthophosphate + NADP+ <=> N-Acetyl-L-glutamate 5-phosphate + NADPH + H+ (R03443, EC 1.2.1.38). Catalysed by N-acetyl-gamma-glutamyl-phosphate reductase: argC (PXH66_16695).
sn-Glycerol 3-phosphate <=> Glycerone phosphate. sn-Glycerol 3-phosphate + NAD+ <=> Glycerone phosphate + NADH + H+ (R00842, EC 1.1.1.94). Catalysed by glycerol-3-phosphate dehydrogenase (NAD(P)+): PXH66_16110.
sn-Glycerol 3-phosphate <=> Glycerone phosphate. sn-Glycerol 3-phosphate + NADP+ <=> Glycerone phosphate + NADPH + H+ (R00844, EC 1.1.1.94). Catalysed by glycerol-3-phosphate dehydrogenase (NAD(P)+): PXH66_16110.
sn-Glycerol 3-phosphate <=> Glycerone phosphate. sn-Glycerol 3-phosphate + FAD <=> Glycerone phosphate + FADH2 (R00848, EC 1.1.5.3). Catalysed by glycerol-3-phosphate dehydrogenase: PXH66_08780.
sn-Glycerol 3-phosphate <=> 1-Acyl-sn-glycerol 3-phosphate. Acyl phosphate + sn-Glycerol 3-phosphate <=> 1-Acyl-sn-glycerol 3-phosphate + Orthophosphate (R12241, EC 2.3.1.275). Catalysed by acyl phosphate:glycerol-3-phosphate acyltransferase: plsY (PXH66_06575).
D-Ribulose 5-phosphate <=> D-Xylulose 5-phosphate (R01529, EC 5.1.3.1). Catalysed by ribulose-phosphate 3-epimerase: rpe (PXH66_09975).
2-Polyprenyl-6-methoxy-1,4-benzoquinone <=> 2-Polyprenyl-3-methyl-6-methoxy-1,4-benzoquinone. 2-Polyprenyl-6-methoxy-1,4-benzoquinone + S-Adenosyl-L-methionine <=> 2-Polyprenyl-3-methyl-6-methoxy-1,4-benzoquinone + S-Adenosyl-L-homocysteine (R08774). Catalysed by demethylmenaquinone methyltransferase / 2-methoxy-6-polyprenyl-1,4-benzoquinol methylase: ubiE.
D-Fructose 6-phosphate <=> D-Fructose 1,6-bisphosphate. ATP + D-Fructose 6-phosphate <=> ADP + D-Fructose 1,6-bisphosphate (R00756, EC 2.7.1.11). Catalysed by ATP-dependent phosphofructokinase / diphosphate-dependent phosphofructokinase: PXH66_10455, PXH66_20860, PXH66_21215.
D-Fructose 1,6-bisphosphate <=> Glycerone phosphate + D-Glyceraldehyde 3-phosphate (R01068, EC 4.1.2.13). Catalysed by fructose-bisphosphate aldolase, class II: PXH66_09310.
D-Glyceraldehyde 3-phosphate <=> Glycerone phosphate (R01015, EC 5.3.1.1). Catalysed by triosephosphate isomerase (TIM): tpiA (PXH66_04905).
D-Glyceraldehyde 3-phosphate <=> 3-Phospho-D-glyceroyl phosphate. D-Glyceraldehyde 3-phosphate + Orthophosphate + NAD+ <=> 3-Phospho-D-glyceroyl phosphate + NADH + H+ (R01061, EC 1.2.1.12). Catalysed by glyceraldehyde 3-phosphate dehydrogenase (phosphorylating): gap (PXH66_04895).
D-Glyceraldehyde 3-phosphate + D-Fructose 6-phosphate <=> D-Erythrose 4-phosphate + D-Xylulose 5-phosphate. D-Fructose 6-phosphate + D-Glyceraldehyde 3-phosphate <=> D-Erythrose 4-phosphate + D-Xylulose 5-phosphate (R01067, EC 2.2.1.1). Catalysed by transketolase: tkt (PXH66_07415).
D-Glyceraldehyde 3-phosphate + Sedoheptulose 7-phosphate <=> D-Xylulose 5-phosphate + D-Ribose 5-phosphate. Sedoheptulose 7-phosphate + D-Glyceraldehyde 3-phosphate <=> D-Ribose 5-phosphate + D-Xylulose 5-phosphate (R01641, EC 2.2.1.1). Catalysed by transketolase: tkt.
D-Ribose 5-phosphate <=> 5-Phospho-alpha-D-ribose 1-diphosphate. ATP + D-Ribose 5-phosphate <=> AMP + 5-Phospho-alpha-D-ribose 1-diphosphate (R01049, EC 2.7.6.1). Catalysed by ribose-phosphate pyrophosphokinase: PXH66_04115.
D-Ribose 5-phosphate <=> D-Ribulose 5-phosphate (R01056, EC 5.3.1.6). Catalysed by ribose 5-phosphate isomerase B: rpiB (PXH66_03395).
D-Glyceraldehyde 3-phosphate + Sedoheptulose 7-phosphate <=> D-Erythrose 4-phosphate + D-Fructose 6-phosphate. Sedoheptulose 7-phosphate + D-Glyceraldehyde 3-phosphate <=> D-Erythrose 4-phosphate + D-Fructose 6-phosphate (R08575, EC 2.2.1.2). Catalysed by transaldolase: tal (PXH66_16380), PXH66_22115.
D-Fructose 6-phosphate <=> D-Fructose 1,6-bisphosphate. Diphosphate + D-Fructose 6-phosphate <=> Orthophosphate + D-Fructose 1,6-bisphosphate (R00764, EC 2.7.1.90). Catalysed by diphosphate-dependent phosphofructokinase: PXH66_02980; ATP-dependent phosphofructokinase / diphosphate-dependent phosphofructokinase: PXH66_10455, PXH66_20860, PXH66_21215.
L-2-Aminoadipate <=> 2-Oxoadipate. L-2-Aminoadipate + 2-Oxoglutarate <=> 2-Oxoadipate + L-Glutamate (R01939, EC 2.6.1.39). Catalysed by 2-aminoadipate transaminase: PXH66_05545.
2-Oxoadipate <=> Glutaryl-CoA. 2-Oxoadipate + CoA + NAD+ <=> Glutaryl-CoA + CO2 + NADH + H+ (R01933, EC 1.2.1.-). Catalysed by dihydrolipoyl dehydrogenase: lpdA; 2-oxoglutarate dehydrogenase E2 component (dihydrolipoamide succinyltransferase): odhB.
Deacetylcephalosporin C <=> Cephalosporin C. Cephalosporin C + H2O <=> Deacetylcephalosporin C + Acetate (R03062, EC 3.1.1.41). Catalysed by cephalosporin-C deacetylase: PXH66_14335, PXH66_17840, PXH66_17910.
Indole <=> L-Tryptophan. L-Serine + Indole <=> L-Tryptophan + H2O (R00674, EC 4.2.1.20). Catalysed by tryptophan synthase alpha chain: trpA; tryptophan synthase beta chain: trpB.
Shikimate <=> 3-Dehydroshikimate. Shikimate + PQQ <=> 3-Dehydroshikimate + PQQH2 (R02415, EC 1.1.5.8). Catalysed by quinate dehydrogenase (quinone): PXH66_07045, PXH66_10400.
Urea <=> Urea-1-carboxylate. ATP + Urea + HCO3- <=> ADP + Orthophosphate + Urea-1-carboxylate (R00774, EC 6.3.4.6). Catalysed by urea/guanidine carboxylase: uca (PXH66_21385).
Urea-1-carboxylate <=> CO2. Urea-1-carboxylate + H2O <=> 2 CO2 + 2 Ammonia (R00005, EC 3.5.1.54). Catalysed by allophanate hydrolase: atzF (PXH66_03455).
L-Arginine <=> Agmatine. L-Arginine <=> Agmatine + CO2 (R00566, EC 4.1.1.19). Catalysed by arginine decarboxylase: speA (PXH66_07785).
Agmatine <=> N-Carbamoylputrescine. Agmatine + H2O <=> N-Carbamoylputrescine + Ammonia (R01416, EC 3.5.3.12). Catalysed by agmatine deiminase: PXH66_07315.
Isocitrate <=> Oxalosuccinate. Isocitrate + NADP+ <=> Oxalosuccinate + NADPH + H+ (R01899, EC 1.1.1.42). Catalysed by isocitrate dehydrogenase: PXH66_08620.
Oxalosuccinate <=> 2-Oxoglutarate. Oxalosuccinate <=> 2-Oxoglutarate + CO2 (R00268, EC 1.1.1.42). Catalysed by isocitrate dehydrogenase: PXH66_08620.
(S)-Malate <=> Oxaloacetate. (S)-Malate + Quinone <=> Oxaloacetate + Hydroquinone (R00361, EC 1.1.5.4). Catalysed by malate dehydrogenase (quinone): mqo (PXH66_02555).
(S)-Malate <=> Fumarate. (S)-Malate <=> Fumarate + H2O (R01082, EC 4.2.1.2). Catalysed by fumarate hydratase, class I: PXH66_01250; fumarate hydratase, class II: fumC (PXH66_01255).
D-Glucose 1-phosphate <=> alpha-D-Glucose 6-phosphate (R00959, EC 5.4.2.2). Catalysed by phosphoglucomutase: PXH66_11455.
alpha-D-Glucose 6-phosphate <=> beta-D-Glucose 6-phosphate (R02739, EC 5.3.1.9). Catalysed by glucose-6-phosphate isomerase: PXH66_09245.
beta-D-Glucose 6-phosphate <=> D-Glucono-1,5-lactone 6-phosphate. beta-D-Glucose 6-phosphate + NADP+ <=> D-Glucono-1,5-lactone 6-phosphate + NADPH + H+ (R02736, EC 1.1.1.363, 1.1.1.49). Catalysed by glucose-6-phosphate 1-dehydrogenase: zwf (PXH66_07485).
D-Glucono-1,5-lactone 6-phosphate <=> 6-Phospho-D-gluconate. D-Glucono-1,5-lactone 6-phosphate + H2O <=> 6-Phospho-D-gluconate (R02035, EC 3.1.1.31). Catalysed by 6-phosphogluconolactonase: PXH66_07495; 6-phosphogluconolactonase: PXH66_08565, PXH66_13535.
6-Phospho-D-gluconate <=> D-Ribulose 5-phosphate. 6-Phospho-D-gluconate + NADP+ <=> D-Ribulose 5-phosphate + CO2 + NADPH + H+ (R01528, EC 1.1.1.44). Catalysed by 6-phosphogluconate dehydrogenase: gndA (PXH66_17780).
6-Phospho-D-gluconate <=> D-Ribulose 5-phosphate. 6-Phospho-D-gluconate + NAD+ <=> D-Ribulose 5-phosphate + CO2 + NADH + H+ (R10221, EC 1.1.1.343). Catalysed by 6-phosphogluconate dehydrogenase: gndA.
beta-D-Glucose 6-phosphate <=> D-Glucono-1,5-lactone 6-phosphate. beta-D-Glucose 6-phosphate + NAD+ <=> D-Glucono-1,5-lactone 6-phosphate + NADH + H+ (R10907, EC 1.1.1.363). Catalysed by glucose-6-phosphate 1-dehydrogenase: zwf.
alpha-D-Glucose 6-phosphate <=> beta-D-Fructose 6-phosphate (R02740, EC 5.3.1.9). Catalysed by glucose-6-phosphate isomerase: PXH66_09245.
alpha-D-Glucose 6-phosphate <=> D-Fructose 6-phosphate (R13199, EC 5.3.1.9). Catalysed by glucose-6-phosphate isomerase: PXH66_09245.
D-Glucose 1-phosphate <=> D-Glucose 6-phosphate (R08639, EC 5.4.2.2). Catalysed by phosphoglucomutase: PXH66_11455.
D-Glucose 6-phosphate <=> D-Glucose. ATP + D-Glucose <=> ADP + D-Glucose 6-phosphate (R00299, EC 2.7.1.2). Catalysed by glucokinase: PXH66_05360, PXH66_15080.
D-Glucose <=> D-Glucono-1,5-lactone. D-Glucose + Quinone <=> D-Glucono-1,5-lactone + Hydroquinone (R00305, EC 1.1.5.9). Catalysed by glucose dehydrogenase: PXH66_22615.
D-Glucono-1,5-lactone <=> D-Gluconic acid. D-Glucono-1,5-lactone + H2O <=> D-Gluconic acid (R01519, EC 3.1.1.17). Catalysed by gluconolactonase: PXH66_21100.
D-Gluconic acid <=> 6-Phospho-D-gluconate. ATP + D-Gluconic acid <=> ADP + 6-Phospho-D-gluconate (R01737, EC 2.7.1.12). Catalysed by gluconokinase: PXH66_15535.
D-Glucose 6-phosphate <=> D-Fructose 6-phosphate (R00771, EC 5.3.1.9). Catalysed by glucose-6-phosphate isomerase: PXH66_09245.
1D-myo-Inositol 3-phosphate <=> myo-Inositol. 1D-myo-Inositol 3-phosphate + H2O <=> myo-Inositol + Orthophosphate (R01187, EC 3.1.3.25). Catalysed by myo-inositol-1(or 4)-monophosphatase: PXH66_06220.
Starch <=> D-Glucose 1-phosphate. Starch + Orthophosphate <=> Amylose + D-Glucose 1-phosphate (R02111, EC 2.4.1.1). Catalysed by glycogen phosphorylase: PXH66_11895; 4-alpha-glucanotransferase: malQ (PXH66_07030), malQ (PXH66_08360); pullulanase: PXH66_04890.
Starch <=> Maltose + Dextrin. Starch <=> Dextrin + Maltose (R02112, EC 3.2.1.1). Catalysed by alpha-amylase: PXH66_07020.
Maltodextrin <=> Maltose. Maltodextrin + H2O <=> Maltose (R11262, EC 3.2.1.1). Catalysed by alpha-amylase: PXH66_07020.
L-Homoserine <=> O-Succinyl-L-homoserine. Succinyl-CoA + L-Homoserine <=> CoA + O-Succinyl-L-homoserine (R01777, EC 2.3.1.46). Catalysed by homoserine O-acetyltransferase/O-succinyltransferase: PXH66_15895.
Succinate <=> Succinyl-CoA. ATP + Succinate + CoA <=> ADP + Orthophosphate + Succinyl-CoA (R00405, EC 6.2.1.5). Catalysed by succinyl-CoA synthetase alpha subunit: sucD (PXH66_13845); succinyl-CoA synthetase beta subunit: sucC (PXH66_13840).
Succinate <=> Fumarate. Quinone + Succinate <=> Hydroquinone + Fumarate (R02164, EC 1.3.5.1). Catalysed by succinate dehydrogenase flavoprotein subunit: PXH66_16210; succinate dehydrogenase iron-sulfur subunit: PXH66_16205; succinate dehydrogenase cytochrome b subunit: PXH66_16215.
L-Threonine <=> Glycine. L-Threonine <=> Glycine + Acetaldehyde (R00751, EC 4.1.2.48). Catalysed by threonine aldolase: PXH66_11270.
L-Threonine <=> 2-Oxobutanoate. L-Threonine <=> 2-Oxobutanoate + Ammonia (R00996, EC 4.3.1.19). Catalysed by threonine dehydratase: PXH66_00165, ilvA.
Penicillin <=> 6-Aminopenicillanate. Penicillin + H2O <=> Carboxylate + 6-Aminopenicillanate (R02170, EC 3.5.1.11). Catalysed by penicillin G amidase: PXH66_15540.
Fe-coproporphyrin III <=> Coproporphyrin III. Fe-coproporphyrin III + 2 H+ <=> Coproporphyrin III + Fe2+ (R11329, EC 4.99.1.9). Catalysed by protoporphyrin/coproporphyrin ferrochelatase: hemH.
Aminofructose 6-phosphate <=> Iminoerythrose 4-phosphate. Aminofructose 6-phosphate + D-Ribose 5-phosphate <=> Iminoerythrose 4-phosphate + Sedoheptulose 7-phosphate (R06590, EC 2.2.1.1). Catalysed by transketolase: tkt.
AMP <=> ADP. ATP + AMP <=> 2 ADP (R00127, EC 2.7.4.3). Catalysed by adenylate kinase: PXH66_02080.
IMP <=> 1-(5'-Phosphoribosyl)-5-formamido-4-imidazolecarboxamide. IMP + H2O <=> 1-(5'-Phosphoribosyl)-5-formamido-4-imidazolecarboxamide (R01127, EC 3.5.4.10). Catalysed by phosphoribosylaminoimidazolecarboxamide formyltransferase / IMP cyclohydrolase: purH (PXH66_08445).
IMP <=> Xanthosine 5'-phosphate. IMP + NAD+ + H2O <=> Xanthosine 5'-phosphate + NADH + H+ (R01130, EC 1.1.1.205). Catalysed by IMP dehydrogenase: PXH66_05640.
Xanthosine 5'-phosphate <=> Xanthine. Xanthosine 5'-phosphate + Diphosphate <=> Xanthine + 5-Phospho-alpha-D-ribose 1-diphosphate (R02142, EC 2.4.2.8). Catalysed by hypoxanthine phosphoribosyltransferase: hpt (PXH66_09545), PXH66_13855, PXH66_14770.
Xanthosine <=> Xanthine. Xanthosine + Orthophosphate <=> Xanthine + alpha-D-Ribose 1-phosphate (R02297, EC 2.4.2.1). Catalysed by purine/pyrimidine-nucleoside phosphorylase: PXH66_19575.
L-Asparagine <=> L-Aspartate. L-Asparagine + H2O <=> L-Aspartate + Ammonia (R00485, EC 3.5.1.1). Catalysed by L-asparaginase: PXH66_00010.
Sulfate <=> Adenylyl sulfate. ATP + Sulfate <=> Diphosphate + Adenylyl sulfate (R00529, EC 2.7.7.4). Catalysed by sulfate adenylyltransferase subunit 1: cysN (PXH66_05685); sulfate adenylyltransferase subunit 2: cysD (PXH66_05695).
L-Asparagine <=> L-Aspartate. ATP + L-Aspartate + L-Glutamine + H2O <=> AMP + Diphosphate + L-Asparagine + L-Glutamate (R00578, EC 6.3.5.4). Catalysed by asparagine synthase (glutamine-hydrolysing): asnB (PXH66_04835), asnB (PXH66_10725).
(S)-Lactate <=> Pyruvate. (S)-Lactate + NAD+ <=> Pyruvate + NADH + H+ (R00703, EC 1.1.1.27). Catalysed by L-lactate dehydrogenase: PXH66_11850.
5-Phosphoribosylamine <=> 5-Phospho-alpha-D-ribose 1-diphosphate. 5-Phosphoribosylamine + Diphosphate + L-Glutamate <=> L-Glutamine + 5-Phospho-alpha-D-ribose 1-diphosphate + H2O (R01072, EC 2.4.2.14). Catalysed by amidophosphoribosyltransferase: PXH66_14030.
L-Leucine <=> 4-Methyl-2-oxopentanoate. L-Leucine + 2-Oxoglutarate <=> 4-Methyl-2-oxopentanoate + L-Glutamate (R01090, EC 2.6.1.42). Catalysed by branched-chain amino acid aminotransferase: PXH66_05565, ilvE.
Butanoyl-CoA <=> Crotonoyl-CoA. Butanoyl-CoA + NAD+ <=> Crotonoyl-CoA + NADH + H+ (R01171, EC 1.3.1.44). Catalysed by enoyl-[acyl-carrier protein] reductase / trans-2-enoyl-CoA reductase (NAD+): PXH66_09840.
alpha-D-Glucose <=> beta-D-Glucose (R01602, EC 5.1.3.3). Catalysed by aldose 1-epimerase: PXH66_00785.
beta-D-Glucose <=> beta-D-Glucose 6-phosphate. ATP + beta-D-Glucose <=> ADP + beta-D-Glucose 6-phosphate (R01600, EC 2.7.1.2). Catalysed by glucokinase: PXH66_05360, PXH66_15080.
Apo-[acyl-carrier protein] <=> Acyl-carrier protein. CoA + Apo-[acyl-carrier protein] <=> Adenosine 3',5'-bisphosphate + Acyl-carrier protein (R01625, EC 2.7.8.7). Catalysed by holo-[acyl-carrier protein] synthase: acpS (PXH66_02185).
alpha-D-Glucose <=> alpha-D-Glucose 6-phosphate. ATP + alpha-D-Glucose <=> ADP + alpha-D-Glucose 6-phosphate (R01786, EC 2.7.1.2). Catalysed by glucokinase: PXH66_05360, PXH66_15080.
N-Acetylornithine <=> N-Acetyl-L-glutamate 5-semialdehyde. N-Acetylornithine + 2-Oxoglutarate <=> N-Acetyl-L-glutamate 5-semialdehyde + L-Glutamate (R02283, EC 2.6.1.11). Catalysed by acetylornithine/N-succinyldiaminopimelate aminotransferase: PXH66_16340.
Prunasin <=> Mandelonitrile. Prunasin + H2O <=> Mandelonitrile + D-Glucose (R02558, EC 3.2.1.21). Catalysed by beta-glucosidase: PXH66_22375; beta-glucosidase: PXH66_09735, PXH66_11840, PXH66_17915, PXH66_18005.
Prunasin <=> Amygdalin. Prunasin + D-Glucose <=> Amygdalin + H2O (R02985, EC 3.2.1.21). Catalysed by beta-glucosidase: PXH66_22375; beta-glucosidase: PXH66_09735, PXH66_11840, PXH66_17915, PXH66_18005.
5-Phosphoribosylamine <=> 5'-Phosphoribosylglycinamide. ATP + 5-Phosphoribosylamine + Glycine <=> ADP + Orthophosphate + 5'-Phosphoribosylglycinamide (R04144, EC 6.3.4.13). Catalysed by phosphoribosylamine---glycine ligase: purD (PXH66_11300).
5'-Phosphoribosylglycinamide <=> 5'-Phosphoribosyl-N-formylglycinamide. 10-Formyltetrahydrofolate + 5'-Phosphoribosylglycinamide <=> Tetrahydrofolate + 5'-Phosphoribosyl-N-formylglycinamide (R04325, EC 2.1.2.2). Catalysed by phosphoribosylglycinamide formyltransferase 1: purN (PXH66_16710).
5'-Phosphoribosyl-N-formylglycinamide <=> 2-(Formamido)-N1-(5'-phosphoribosyl)acetamidine. ATP + 5'-Phosphoribosyl-N-formylglycinamide + L-Glutamine + H2O <=> ADP + Orthophosphate + 2-(Formamido)-N1-(5'-phosphoribosyl)acetamidine + L-Glutamate (R04463, EC 6.3.5.3). Catalysed by phosphoribosylformylglycinamidine synthase: purL (PXH66_14035).
2-(Formamido)-N1-(5'-phosphoribosyl)acetamidine <=> Aminoimidazole ribotide. ATP + 2-(Formamido)-N1-(5'-phosphoribosyl)acetamidine <=> ADP + Orthophosphate + Aminoimidazole ribotide (R04208, EC 6.3.3.1). Catalysed by phosphoribosylformylglycinamidine cyclo-ligase: PXH66_14025.
Aminoimidazole ribotide <=> 5-Carboxyamino-1-(5-phospho-D-ribosyl)imidazole. ATP + Aminoimidazole ribotide + HCO3- <=> ADP + Orthophosphate + 5-Carboxyamino-1-(5-phospho-D-ribosyl)imidazole (R07404, EC 6.3.4.18). Catalysed by 5-(carboxyamino)imidazole ribonucleotide synthase: PXH66_16420.
5-Carboxyamino-1-(5-phospho-D-ribosyl)imidazole <=> 1-(5-Phospho-D-ribosyl)-5-amino-4-imidazolecarboxylate (R07405, EC 5.4.99.18). Catalysed by 5-(carboxyamino)imidazole ribonucleotide mutase: purE (PXH66_16425).
1-(5-Phospho-D-ribosyl)-5-amino-4-imidazolecarboxylate <=> 1-(5'-Phosphoribosyl)-5-amino-4-(N-succinocarboxamide)-imidazole. ATP + 1-(5-Phospho-D-ribosyl)-5-amino-4-imidazolecarboxylate + L-Aspartate <=> ADP + Orthophosphate + 1-(5'-Phosphoribosyl)-5-amino-4-(N-succinocarboxamide)-imidazole (R04591, EC 6.3.2.6). Catalysed by phosphoribosylaminoimidazole-succinocarboxamide synthase: PXH66_17420.
1-(5'-Phosphoribosyl)-5-amino-4-(N-succinocarboxamide)-imidazole <=> 1-(5'-Phosphoribosyl)-5-amino-4-imidazolecarboxamide. 1-(5'-Phosphoribosyl)-5-amino-4-(N-succinocarboxamide)-imidazole <=> Fumarate + 1-(5'-Phosphoribosyl)-5-amino-4-imidazolecarboxamide (R04559, EC 4.3.2.2). Catalysed by adenylosuccinate lyase: purB (PXH66_21230).
1-(5'-Phosphoribosyl)-5-amino-4-imidazolecarboxamide <=> 1-(5'-Phosphoribosyl)-5-formamido-4-imidazolecarboxamide. 10-Formyltetrahydrofolate + 1-(5'-Phosphoribosyl)-5-amino-4-imidazolecarboxamide <=> Tetrahydrofolate + 1-(5'-Phosphoribosyl)-5-formamido-4-imidazolecarboxamide (R04560, EC 2.1.2.3). Catalysed by phosphoribosylaminoimidazolecarboxamide formyltransferase / IMP cyclohydrolase: purH.
2-Octaprenyl-6-methoxy-1,4-benzoquinone <=> 2-Octaprenyl-3-methyl-6-methoxy-1,4-benzoquinone. 2-Octaprenyl-6-methoxy-1,4-benzoquinone + S-Adenosyl-L-methionine <=> 2-Octaprenyl-3-methyl-6-methoxy-1,4-benzoquinone + S-Adenosyl-L-homocysteine (R04990). Catalysed by demethylmenaquinone methyltransferase / 2-methoxy-6-polyprenyl-1,4-benzoquinol methylase: ubiE.
UDP-glucose <=> D-Glucose 1-phosphate. UTP + D-Glucose 1-phosphate <=> Diphosphate + UDP-glucose (R00289, EC 2.7.7.9). Catalysed by UTP--glucose-1-phosphate uridylyltransferase: PXH66_01595.
D-Fructose <=> D-Fructose 6-phosphate. ATP + D-Fructose <=> ADP + D-Fructose 6-phosphate (R00760, EC 2.7.1.4). Catalysed by fructokinase: PXH66_01605, PXH66_17270.
Sucrose <=> D-Fructose. Sucrose + H2O <=> D-Fructose + D-Glucose (R00801, EC 3.2.1.20). Catalysed by alpha-glucosidase: PXH66_09925.
(S)-3-Methyl-2-oxopentanoic acid + Enzyme N6-(lipoyl)lysine <=> [Dihydrolipoyllysine-residue (2-methylpropanoyl)transferase] S-(2-methylbutanoyl)dihydrolipoyllysine + CO2 (R04225, EC 1.2.4.4). Catalysed by 2-oxoisovalerate dehydrogenase E1 component: PXH66_03380.
Enzyme N6-(dihydrolipoyl)lysine + NAD+ <=> Enzyme N6-(lipoyl)lysine + NADH + H+ (R07618, EC 1.8.1.4). Catalysed by dihydrolipoyl dehydrogenase: lpdA.

## Other genes on the map
ppdK (PXH66_13265): pyruvate, phosphate dikinase [K01006; EC 2.7.9.1]
plsX (PXH66_09955): phosphate acyltransferase PlsX [K03621; EC 2.3.1.274]
PXH66_07310: carbon-nitrogen hydrolase [K12251; EC 3.5.1.53]

## Modules complete in this genome
Lysine biosynthesis, DAP aminotransferase pathway, aspartate => lysine (M00527)
Valine/isoleucine biosynthesis, pyruvate => valine / 2-oxobutanoate => isoleucine (M00019)
Cysteine biosynthesis, serine => cysteine (M00021)
Tryptophan biosynthesis, chorismate => tryptophan (M00023)
Threonine biosynthesis, aspartate => homoserine => threonine (M00018)
Heme biosynthesis, plants and bacteria, glutamate => heme (M00121)
Leucine biosynthesis, 2-oxoisovalerate => 2-oxoisocaproate (M00432)
